Glycerophospholipid metabolism in Escherichia coli KTE98 (part 2 of 2)
Subsystem of AGORA2 Escherichia coli KTE98, a genome-scale metabolic model of Escherichia coli KTE98, version 2.01. It holds 204 reactions and 72 genes.

104. anteisoheptadecanoyl-phosphatidylserine decarboxylase (PSDAI17), EC 4.1.1.65
   H+ + Phosphatidylserine (14-methyl-hexadecanoyl, anteiso-C17) → CO2 + Phosphatidylethanolamine (14-methyl-hexadecanoyl, anteiso-C17)  (cytosol)
   Genes: A1WI_RS22745 or WP_000934926.1

105. isotetradecanoyl-glycerol-3-phosphate O-acyltransferase (G3PATI14), EC 2.3.1.15
   Glycerol 3-phosphate + H+ + fa1coa,Iso-C14:0 CoA Isotetradecanoyl-CoA → 1-isotetradecanoyl-sn-glycerol 3-phosphate (12-methyl-tridecanoyl, iso-C14) + CoA  (cytosol)
   Genes: (WP_001272796.1 or A1WI_RS23345) or (A1WI_RS14520 and A1WI_RS08520)

106. isotetradecanoyl-1-acylglycerol-3-phosphate O-acyltransferase (ACOAAGPATI14), EC 2.3.1.51
   1-isotetradecanoyl-sn-glycerol 3-phosphate (12-methyl-tridecanoyl, iso-C14) + fa1coa,Iso-C14:0 CoA Isotetradecanoyl-CoA → CoA + H+ + 1,2-diisotetradecanoyl-sn-glycerol 3-phosphate (12-methyl-tridecanoyl, iso-C14)  (cytosol)
   Genes: WP_000965712.1 or A1WI_RS14315

107. isotetradecanoyl-phosphatidate cytidylyltransferase (DASYNI14), EC 2.7.7.41
   CTP + H+ + 1,2-diisotetradecanoyl-sn-glycerol 3-phosphate (12-methyl-tridecanoyl, iso-C14) → CDP-1,2-diisotetradecanoylglycerol (12-methyl-tridecanoyl, iso-C14) + Diphosphate  (cytosol)
   Genes: A1WI_RS20520 or A1WI_RS07175

108. isotetradecanoyl-CDPdiacylglycerolsn-glycerol-3-phosphate 3-phosphatidyltransferase (PGSAI14), EC 2.7.8.5
   CDP-1,2-diisotetradecanoylglycerol (12-methyl-tridecanoyl, iso-C14) + Glycerol 3-phosphate → CMP + H+ + Phosphatidylglycerophosphate (12-methyltridecanoyl, iso-C14)  (cytosol)
   Genes: A1WI_RS07180 or A1WI_RS04505 or WP_001160187.1

109. isotetradecanoyl-Phosphatidylglycerophosphate phosphohydrolase (PGPPI14), EC 3.1.3.27
   H2O + Phosphatidylglycerophosphate (12-methyltridecanoyl, iso-C14) → Phosphatidylglycerol (12-methyltridecanoyl, iso-C14) + phosphate  (cytosol)
   Genes: (WP_000154044.1 or A1WI_RS00995) or (WP_001256530.1 or A1WI_RS07590)

110. isotetradecanoyl-CDPdiacylglycerol-serine O-phosphatidyltransferase (PSSAI14), EC 2.7.8.8
   CDP-1,2-diisotetradecanoylglycerol (12-methyl-tridecanoyl, iso-C14) + L-serine → CMP + H+ + Phosphatidylserine (12-methyl-tridecanoyl, iso-C14)  (cytosol)
   Genes: A1WI_RS11730

111. isotetradecanoyl-phosphatidylserine decarboxylase (PSDI14), EC 4.1.1.65
   H+ + Phosphatidylserine (12-methyl-tridecanoyl, iso-C14) → CO2 + Phosphatidylethanolamine (12-methyl-tridecanoyl, iso-C14)  (cytosol)
   Genes: A1WI_RS22745 or WP_000934926.1

112. isopentadecanoyl-glycerol-3-phosphate O-acyltransferase (G3PATI15), EC 2.3.1.15
   Glycerol 3-phosphate + H+ + fa3coa,Iso-C15:0 CoA Isopentadecanoyl-CoA → 1-isopentadecanoyl-sn-glycerol 3-phosphate (13-methyl-tetradecanoyl, iso-C15) + CoA  (cytosol)
   Genes: (A1WI_RS23345 or WP_001272796.1) or (A1WI_RS14520 and A1WI_RS08520)

113. isopentadecanoyl-1-acylglycerol-3-phosphate O-acyltransferase (ACOAAGPATI15), EC 2.3.1.51
   1-isopentadecanoyl-sn-glycerol 3-phosphate (13-methyl-tetradecanoyl, iso-C15) + fa3coa,Iso-C15:0 CoA Isopentadecanoyl-CoA → CoA + H+ + 1,2-diisopentadecanoyl-sn-glycerol 3-phosphate (13-methyl-tetradecanoyl, iso-C15)  (cytosol)
   Genes: WP_000965712.1 or A1WI_RS14315

114. isopentadecanoyl-phosphatidate cytidylyltransferase (DASYNI15), EC 2.7.7.41
   CTP + H+ + 1,2-diisopentadecanoyl-sn-glycerol 3-phosphate (13-methyl-tetradecanoyl, iso-C15) → CDP-1,2-diisopentadecanoylglycerol (13-methyl-tetradecanoyl, iso-C15) + Diphosphate  (cytosol)
   Genes: A1WI_RS20520 or A1WI_RS07175

115. isopentadecanoyl-CDPdiacylglycerolsn-glycerol-3-phosphate 3-phosphatidyltransferase (PGSAI15), EC 2.7.8.5
   CDP-1,2-diisopentadecanoylglycerol (13-methyl-tetradecanoyl, iso-C15) + Glycerol 3-phosphate → CMP + H+ + Phosphatidylglycerophosphate (13-methyltetradecanoyl, iso-C15)  (cytosol)
   Genes: WP_001160187.1 or A1WI_RS04505 or A1WI_RS07180

116. isopentadecanoyl-Phosphatidylglycerophosphate phosphohydrolase (PGPPI15), EC 3.1.3.27
   H2O + Phosphatidylglycerophosphate (13-methyltetradecanoyl, iso-C15) → Phosphatidylglycerol (13-methyltetradecanoyl, iso-C15) + phosphate  (cytosol)
   Genes: (WP_000154044.1 or A1WI_RS00995) or (WP_001256530.1 or A1WI_RS07590)

117. isopentadecanoyl-CDPdiacylglycerol-serine O-phosphatidyltransferase (PSSAI15), EC 2.7.8.8
   CDP-1,2-diisopentadecanoylglycerol (13-methyl-tetradecanoyl, iso-C15) + L-serine → CMP + H+ + Phosphatidylserine (13-methyl-tetradecanoyl, iso-C15)  (cytosol)
   Genes: A1WI_RS11730

118. isopentadecanoyl-phosphatidylserine decarboxylase (PSDI15), EC 4.1.1.65
   H+ + Phosphatidylserine (13-methyl-tetradecanoyl, iso-C15) → CO2 + Phosphatidylethanolamine (13-methyl-tetradecanoyl, iso-C15)  (cytosol)
   Genes: A1WI_RS22745 or WP_000934926.1

119. isohexadecanoyl-glycerol-3-phosphate O-acyltransferase (G3PATI16), EC 2.3.1.15
   Glycerol 3-phosphate + H+ + fa6coa,Iso-C16:0 CoA Isohexadecanoyl-CoA → 1-isohexadecanoyl-sn-glycerol 3-phosphate (14-methyl-pentadecanoyl, iso-C16) + CoA  (cytosol)
   Genes: (A1WI_RS23345 or WP_001272796.1) or (A1WI_RS08520 and A1WI_RS14520)

120. isohexadecanoyl-1-acylglycerol-3-phosphate O-acyltransferase (ACOAAGPATI16), EC 2.3.1.51
   1-isohexadecanoyl-sn-glycerol 3-phosphate (14-methyl-pentadecanoyl, iso-C16) + fa6coa,Iso-C16:0 CoA Isohexadecanoyl-CoA → CoA + H+ + 1,2-diisohexadecanoyl-sn-glycerol 3-phosphate (14-methyl-pentadecanoyl, iso-C16)  (cytosol)
   Genes: WP_000965712.1 or A1WI_RS14315

121. isohexadecanoyl-phosphatidate cytidylyltransferase (DASYNI16), EC 2.7.7.41
   CTP + H+ + 1,2-diisohexadecanoyl-sn-glycerol 3-phosphate (14-methyl-pentadecanoyl, iso-C16) → CDP-1,2-diisohexadecanoylglycerol (14-methyl-pentadecanoyl, iso-C16) + Diphosphate  (cytosol)
   Genes: A1WI_RS07175 or A1WI_RS20520

122. isohexadecanoyl-CDPdiacylglycerolsn-glycerol-3-phosphate 3-phosphatidyltransferase (PGSAI16), EC 2.7.8.5
   CDP-1,2-diisohexadecanoylglycerol (14-methyl-pentadecanoyl, iso-C16) + Glycerol 3-phosphate → CMP + H+ + Phosphatidylglycerophosphate (14-methylpentadecanoyl, iso-C16)  (cytosol)
   Genes: A1WI_RS07180 or WP_001160187.1 or A1WI_RS04505

123. isohexadecanoyl-Phosphatidylglycerophosphate phosphohydrolase (PGPPI16), EC 3.1.3.27
   H2O + Phosphatidylglycerophosphate (14-methylpentadecanoyl, iso-C16) → Phosphatidylglycerol (14-methylpentadecanoyl, iso-C16) + phosphate  (cytosol)
   Genes: (WP_000154044.1 or A1WI_RS00995) or (WP_001256530.1 or A1WI_RS07590)

124. isohexadecanoyl-CDPdiacylglycerol-serine O-phosphatidyltransferase (PSSAI16), EC 2.7.8.8
   CDP-1,2-diisohexadecanoylglycerol (14-methyl-pentadecanoyl, iso-C16) + L-serine → CMP + H+ + Phosphatidylserine (14-methyl-pentadecanoyl, iso-C16)  (cytosol)
   Genes: A1WI_RS11730

125. isohexadecanoyl-phosphatidylserine decarboxylase (PSDI16), EC 4.1.1.65
   H+ + Phosphatidylserine (14-methyl-pentadecanoyl, iso-C16) → CO2 + Phosphatidylethanolamine (14-methyl-pentadecanoyl, iso-C16)  (cytosol)
   Genes: WP_000934926.1 or A1WI_RS22745

126. isoheptadecanoyl-glycerol-3-phosphate O-acyltransferase (G3PATI17), EC 2.3.1.15
   Glycerol 3-phosphate + fa11coa, Iso-C17:0 CoA Isoheptadecanoyl-CoA → 1-isoheptadecanoyl-sn-glycerol 3-phosphate (15-methyl-hexadecanoyl, iso-C17) + CoA  (cytosol)
   Genes: (WP_001272796.1 or A1WI_RS23345) or (A1WI_RS14520 and A1WI_RS08520)

127. isoheptadecanoyl-1-acylglycerol-3-phosphate O-acyltransferase (ACOAAGPATI17), EC 2.3.1.51
   1-isoheptadecanoyl-sn-glycerol 3-phosphate (15-methyl-hexadecanoyl, iso-C17) + fa11coa, Iso-C17:0 CoA Isoheptadecanoyl-CoA → CoA + 1,2-diisoheptadecanoyl-sn-glycerol 3-phosphate (15-methyl-hexadecanoyl, iso-C17)  (cytosol)
   Genes: WP_000965712.1 or A1WI_RS14315

128. isoheptadecanoyl-phosphatidate cytidylyltransferase (DASYNI17), EC 2.7.7.41
   CTP + H+ + 1,2-diisoheptadecanoyl-sn-glycerol 3-phosphate (15-methyl-hexadecanoyl, iso-C17) → CDP-1,2-diisoheptadecanoylglycerol (15-methyl-hexadecanoyl, iso-C17) + Diphosphate  (cytosol)
   Genes: A1WI_RS07175 or A1WI_RS20520

129. isoheptadecanoyl-CDPdiacylglycerolsn-glycerol-3-phosphate 3-phosphatidyltransferase (PGSAI17), EC 2.7.8.5
   CDP-1,2-diisoheptadecanoylglycerol (15-methyl-hexadecanoyl, iso-C17) + Glycerol 3-phosphate → CMP + H+ + Phosphatidylglycerophosphate (15-methyl-hexadecanoyl, iso-C17)  (cytosol)
   Genes: WP_001160187.1 or A1WI_RS04505 or A1WI_RS07180

130. isoheptadecanoyl-Phosphatidylglycerophosphate phosphohydrolase (PGPPI17), EC 3.1.3.27
   H2O + Phosphatidylglycerophosphate (15-methyl-hexadecanoyl, iso-C17) → Phosphatidylglycerol (15-methyl-hexadecanoyl, iso-C17) + phosphate  (cytosol)
   Genes: (A1WI_RS00995 or WP_000154044.1) or (A1WI_RS07590 or WP_001256530.1)

131. isoheptadecanoyl-CDPdiacylglycerol-serine O-phosphatidyltransferase (PSSAI17), EC 2.7.8.8
   CDP-1,2-diisoheptadecanoylglycerol (15-methyl-hexadecanoyl, iso-C17) + L-serine → CMP + H+ + Phosphatidylserine (15-methyl-hexadecanoyl, iso-C17)  (cytosol)
   Genes: A1WI_RS11730

132. isoheptadecanoyl-phosphatidylserine decarboxylase (PSDI17), EC 4.1.1.65
   H+ + Phosphatidylserine (15-methyl-hexadecanoyl, iso-C17) → CO2 + Phosphatidylethanolamine (15-methyl-hexadecanoyl, iso-C17)  (cytosol)
   Genes: A1WI_RS22745 or WP_000934926.1

133. Glycerol-3-Phosphate Dehydrogenase (NAD) (G3PD1), EC 1.1.1.94
   Glycerol 3-phosphate + NAD+ ⇌ Dihydroxyacetone phosphate + H+ + NADH  (cytosol)
   Genes: A1WI_RS17280 or A1WI_RS17280

134. Alkaline Phosphatase (ALKP), EC 3.1.3.1
   Dihydroxyacetone phosphate + H2O → glycerone + phosphate  (cytosol)
   Genes: WP_000814389.1 or A1WI_RS00820

135. Acyl-CoA:glycerone-phosphate O-acyltransferase (GPOAT)
   Acyl coenzyme A + Dihydroxyacetone phosphate ⇌ 1-acylglycerone 3-phosphate(2-) + CoA + H+  (cytosol)
   Genes: WP_001122786.1 or A1WI_RS23620

136. glycerol-3-phosphate dehydrogenase (NADP) (G3PD2), EC 1.1.1.94
   Glycerol 3-phosphate + NADP+ → Dihydroxyacetone phosphate + H+ + NADPH  (cytosol)
   Genes: A1WI_RS17280 or A1WI_RS17280

137. glycerol-3-phosphate dehydrogenase (ubiquinone-8) (G3PD5), EC 1.1.99.5
   Glycerol 3-phosphate + Ubiquinone-8 → Dihydroxyacetone phosphate + Ubiquinol-8  (cytosol)
   Genes: WP_000448169.1

138. glycerol-3-phosphate dehydrogenase (menaquinone-8) (G3PD6), EC 1.1.99.5
   Glycerol 3-phosphate + Menaquinone 8 → Dihydroxyacetone phosphate + Menaquinol 8  (cytosol)
   Genes: A1WI_RS16220 or (A1WI_RS10095 and (A1WI_RS10100 or WP_001209937.1))

139. glycerol-3-phosphate dehydrogenase (demethylmenaquinone-8) (G3PD7), EC 1.1.99.5
   2-Demethylmenaquinone 8 + Glycerol 3-phosphate → 2-Demethylmenaquinol 8 + Dihydroxyacetone phosphate  (cytosol)
   Genes: A1WI_RS16220 or (A1WI_RS10095 and (A1WI_RS10100 or WP_001209937.1))

140. glycerol 3 phosphate dehydrogenase FAD irreversible (G3PD8i)
   FAD + Glycerol 3-phosphate → Dihydroxyacetone phosphate + FADH2  (cytosol)
   Genes: (WP_001209937.1 or A1WI_RS10100) or A1WI_RS16220 or A1WI_RS10095 or WP_000448169.1

141. Phosphatidylserine syntase (n-C14:0) (PSSA140), EC 2.7.8.8
   CDP-1,2-ditetradecanoylglycerol + L-serine → CMP + H+ + phosphatidylserine (ditetradecanoyl, n-C14:0)  (cytosol)
   Genes: A1WI_RS11730

142. Phosphatidylserine decarboxylase (n-C14:0) (PSD140), EC 4.1.1.65
   H+ + phosphatidylserine (ditetradecanoyl, n-C14:0) → CO2 + phosphatidylethanolamine (ditetradecanoyl, n-C14:0)  (cytosol)
   Genes: A1WI_RS22745 or WP_000934926.1

143. N-Acyl-L-amino-acid amidohydrolase (ALAAH)
   N-Acyl-L-amino acid + H2O ⇌ R total + H+ + L-2-Amino acid  (cytosol)
   Genes: WP_001277801.1

144. 6-carboxyhexanoate-CoA ligase (CHCOAL), EC 6.2.1.14
   ATP + CoA + Pimelate → AMP + Pimeloyl-CoA + Diphosphate  (cytosol)

145. diacylglycerol kinase (n-C12:0) (DAGK120), EC 2.7.1.107
   1,2-Diacyl-sn-glycerol (didodecanoyl, n-C12:0) + ATP → ADP + H+ + 1,2-didodecanoyl-sn-glycerol 3-phosphate  (cytosol)
   Genes: WP_000002907.1 or A1WI_RS23340

146. diacylglycerol kinase (n-C14:0) (DAGK140), EC 2.7.1.107
   1,2-Diacyl-sn-glycerol (ditetradecanoyl, n-C14:0) + ATP → ADP + H+ + 1,2-ditetradecanoyl-sn-glycerol 3-phosphate  (cytosol)
   Genes: A1WI_RS23340 or WP_000002907.1

147. diacylglycerol kinase (n-C14:1) (DAGK141), EC 2.7.1.107
   1,2-Diacyl-sn-glycerol (ditetradec-7-enoyl, n-C14:1) + ATP → ADP + H+ + 1,2-ditetradec-7-enoyl-sn-glycerol 3-phosphate  (cytosol)
   Genes: WP_000002907.1 or A1WI_RS23340

148. diacylglycerol kinase (n-C16:0) (DAGK160), EC 2.7.1.107
   1,2-Diacyl-sn-glycerol (dihexadecanoyl, n-C16:0) + ATP → ADP + H+ + 1,2-dihexadecanoyl-sn-glycerol 3-phosphate  (cytosol)
   Genes: WP_000002907.1 or A1WI_RS23340

149. diacylglycerol kinase (n-C16:1) (DAGK161), EC 2.7.1.107
   1,2-Diacyl-sn-glycerol (dihexadec-9-enoyl, n-C16:1) + ATP → ADP + H+ + 1,2-dihexadec-9-enoyl-sn-glycerol 3-phosphate  (cytosol)
   Genes: A1WI_RS23340 or WP_000002907.1

150. diacylglycerol kinase (n-C18:0) (DAGK180), EC 2.7.1.107
   1,2-Diacyl-sn-glycerol (dioctadecanoyl, n-C18:0) + ATP → ADP + H+ + 1,2-dioctadecanoyl-sn-glycerol 3-phosphate  (cytosol)
   Genes: A1WI_RS23340 or WP_000002907.1

151. diacylglycerol kinase (n-C18:1) (DAGK181), EC 2.7.1.107
   1,2-Diacyl-sn-glycerol (dioctadec-11-enoyl, n-C18:1) + ATP → ADP + H+ + 1,2-dioctadec-11-enoyl-sn-glycerol 3-phosphate  (cytosol)
   Genes: A1WI_RS23340 or WP_000002907.1

152. Ethanolamine-Phosphate Cytidylyltransferase (EPCTX), EC 2.7.7.14
   (2-Aminoethyl)phosphonate + CTP + H+ → CMP-2-aminoethylphosphonate + Diphosphate  (cytosol)
   Genes: A1WI_RS02225

153. Glycerophosphodiester Phosphodiesterase (Glycerophosphocholine) (GPDDA1), EC 3.1.4.2, 3.1.4.46
   sn-Glycero-3-phosphocholine + H2O → Choline + Glycerol 3-phosphate + H+  (cytosol)
   Genes: (WP_000779074.1 or WP_000073573.1 or A1WI_RS16330) or A1WI_RS10085

154. Choline dehydrogenase (NADP) (CHOLDH)
   Choline + NADP+ ⇌ betaine aldehyde + H+ + NADPH  (cytosol)
   Genes: A1WI_RS00575 or A1WI_RS18800 or A1WI_RS17185 or WP_001058802.1 or A1WI_RS22225 or A1WI_RS06865 or A1WI_RS07815

155. Phosphatidylcholine:Sterol O-Acyltransferase (HMR_0634), EC 2.3.1.43
   cholesterol + Phosphatidylcholine → lysophosphatidylcholine + cholesterol ester  (cytosol)
   Genes: A1WI_RS02835 or WP_000118820.1 or WP_000524937.1

156. Lysolecithin 2,3-acylmutase (LPCHOL23AM)
   2-Acyl-Sn-Glycero-3-Phosphocholine ⇌ lysophosphatidylcholine  (cytosol)
   Genes: WP_016242921.1 or A1WI_RS15095

157. anteisoheptadecanoyl-Diacylglycerol kinase (IAHDGK), EC 2.7.1.107
   1,2-Dianteisoheptadecanoyl-sn-glycerol + ATP → ADP + H+ + 1,2-dianteisoheptadecanoyl-sn-glycerol 3-phosphate (14-methyl-hexadecanoyl, anteiso-C17)  (cytosol)
   Genes: WP_000002907.1 or A1WI_RS23340

158. anteisopentadecanoyl-Diacylglycerol kinase (IAPDGK), EC 2.7.1.107
   1,2-Dianteisopentadecanoyl-sn-glycerol + ATP → ADP + H+ + 1,2-dianteisopentadecanoyl-sn-glycerol 3-phosphate (12-methyl-tetradecanoyl, anteiso-C15)  (cytosol)
   Genes: WP_000002907.1 or A1WI_RS23340

159. isoheptadecanoyl-Diacylglycerol kinase (IHDGK), EC 2.7.1.107
   1,2-Diisoheptadecanoyl-sn-glycerol + ATP → ADP + H+ + 1,2-diisoheptadecanoyl-sn-glycerol 3-phosphate (15-methyl-hexadecanoyl, iso-C17)  (cytosol)
   Genes: A1WI_RS23340 or WP_000002907.1

160. isohexadecanoyl-Diacylglycerol kinase (IHXDGK), EC 2.7.1.107
   1,2-Diisohexadecanoyl-sn-glycerol + ATP → ADP + H+ + 1,2-diisohexadecanoyl-sn-glycerol 3-phosphate (14-methyl-pentadecanoyl, iso-C16)  (cytosol)
   Genes: A1WI_RS23340 or WP_000002907.1

161. isopentadecanoyl-Diacylglycerol kinase (IPDGK), EC 2.7.1.107
   1,2-Diisopentadecanoyl-sn-glycerol + ATP → ADP + H+ + 1,2-diisopentadecanoyl-sn-glycerol 3-phosphate (13-methyl-tetradecanoyl, iso-C15)  (cytosol)
   Genes: A1WI_RS23340 or WP_000002907.1

162. isotetradecanoyl-Diacylglycerol kinase (ITDGK), EC 2.7.1.107
   1,2-Diisotetradecanoyl-sn-glycerol + ATP → ADP + H+ + 1,2-diisotetradecanoyl-sn-glycerol 3-phosphate (12-methyl-tridecanoyl, iso-C14)  (cytosol)
   Genes: WP_000002907.1 or A1WI_RS23340

163. Lysophospholipase L1 (2-acylglycerophosphoethanolamine, n-C12:0) (LPLIPAL1E120), EC 3.1.1.5
   1-Acyl-sn-glycero-3-phosphoethanolamine (n-C12:0) + H2O → laurate + sn-Glycero-3-phosphoethanolamine + H+  (cytosol)
   Genes: WP_000487654.1 or A1WI_RS18495

164. Glycerophosphodiester phosphodiesterase (Glycerophosphoethanolamine) (GPDDA2), EC 3.1.4.46
   sn-Glycero-3-phosphoethanolamine + H2O → Ethanolamine + Glycerol 3-phosphate + H+  (cytosol)
   Genes: (A1WI_RS16330 or WP_000073573.1 or WP_000779074.1) or A1WI_RS10085

165. Lysophospholipase L1 (2-acylglycerophosphoethanolamine, n-C14:0) (LPLIPAL1E140), EC 3.1.1.5
   1-Acyl-sn-glycero-3-phosphoethanolamine (n-C14:0) + H2O → sn-Glycero-3-phosphoethanolamine + H+ + tetradecanoate (n-C14:0)  (cytosol)
   Genes: A1WI_RS18495 or WP_000487654.1

166. Lysophospholipase L1 (2-acylglycerophosphoethanolamine, n-C14:1) (LPLIPAL1E141), EC 3.1.1.5
   1-Acyl-sn-glycero-3-phosphoethanolamine (n-C14:1) + H2O → sn-Glycero-3-phosphoethanolamine + H+ + tetradecenoate (n-C14:1)  (cytosol)
   Genes: WP_000487654.1 or A1WI_RS18495

167. Lysophospholipase L1 (2-acylglycerophosphoethanolamine, n-C16:0) (LPLIPAL1E160), EC 3.1.1.5
   1-Acyl-sn-glycero-3-phosphoethanolamine (n-C16:0) + H2O → sn-Glycero-3-phosphoethanolamine + H+ + Hexadecanoate (n-C16:0)  (cytosol)
   Genes: A1WI_RS18495 or WP_000487654.1

168. Lysophospholipase L1 (2-acylglycerophosphoethanolamine, n-C16:1) (LPLIPAL1E161), EC 3.1.1.5
   1-Acyl-sn-glycero-3-phosphoethanolamine (n-C16:1) + H2O → sn-Glycero-3-phosphoethanolamine + H+ + Hexadecenoate (n-C16:1)  (cytosol)
   Genes: A1WI_RS18495 or WP_000487654.1

169. Lysophospholipase L1 (2-acylglycerophosphoethanolamine, n-C18:0) (LPLIPAL1E180), EC 3.1.1.5
   1-Acyl-sn-glycero-3-phosphoethanolamine (n-C18:0) + H2O → sn-Glycero-3-phosphoethanolamine + H+ + octadecanoate (n-C18:0)  (cytosol)
   Genes: WP_000487654.1 or A1WI_RS18495

170. Lysophospholipase L1 (2-acylglycerophosphoethanolamine, n-C18:1) (LPLIPAL1E181), EC 3.1.1.5
   1-Acyl-sn-glycero-3-phosphoethanolamine (n-C18:1) + H2O → sn-Glycero-3-phosphoethanolamine + H+ + octadecenoate (n-C18:1)  (cytosol)
   Genes: WP_000487654.1 or A1WI_RS18495

171. Lysophospholipase L1 (2-acylglycerophosphoglycerol, n-C12:0) (LPLIPAL1G120), EC 3.1.1.5
   1-Acyl-sn-glycero-3-phosphoglycerol (n-C12:0) + H2O → laurate + Glycerophosphoglycerol + H+  (cytosol)
   Genes: A1WI_RS18495 or WP_000487654.1

172. Glycerophosphodiester phosphodiesterase (Glycerophosphoglycerol) (GPDDA4), EC 3.1.4.46
   Glycerophosphoglycerol + H2O → Glycerol 3-phosphate + Glycerol + H+  (cytosol)
   Genes: (A1WI_RS16330 or WP_000073573.1 or WP_000779074.1) or A1WI_RS10085

173. Lysophospholipase L1 (2-acylglycerophosphoglycerol, n-C14:0) (LPLIPAL1G140), EC 3.1.1.5
   1-Acyl-sn-glycero-3-phosphoglycerol (n-C14:0) + H2O → Glycerophosphoglycerol + H+ + tetradecanoate (n-C14:0)  (cytosol)
   Genes: A1WI_RS18495 or WP_000487654.1

174. Lysophospholipase L1 (2-acylglycerophosphoglycerol, n-C14:1) (LPLIPAL1G141), EC 3.1.1.5
   1-Acyl-sn-glycero-3-phosphoglycerol (n-C14:1) + H2O → Glycerophosphoglycerol + H+ + tetradecenoate (n-C14:1)  (cytosol)
   Genes: A1WI_RS18495 or WP_000487654.1

175. Lysophospholipase L1 (2-acylglycerophosphoglycerol, n-C16:0) (LPLIPAL1G160), EC 3.1.1.5
   1-Acyl-sn-glycero-3-phosphoglycerol (n-C16:0) + H2O → Glycerophosphoglycerol + H+ + Hexadecanoate (n-C16:0)  (cytosol)
   Genes: WP_000487654.1 or A1WI_RS18495

176. Lysophospholipase L1 (2-acylglycerophosphoglycerol, n-C16:1) (LPLIPAL1G161), EC 3.1.1.5
   1-Acyl-sn-glycero-3-phosphoglycerol (n-C16:1) + H2O → Glycerophosphoglycerol + H+ + Hexadecenoate (n-C16:1)  (cytosol)
   Genes: A1WI_RS18495 or WP_000487654.1

177. Lysophospholipase L1 (2-acylglycerophosphoglycerol, n-C18:0) (LPLIPAL1G180), EC 3.1.1.5
   1-Acyl-sn-glycero-3-phosphoglycerol (n-C18:0) + H2O → Glycerophosphoglycerol + H+ + octadecanoate (n-C18:0)  (cytosol)
   Genes: WP_000487654.1 or A1WI_RS18495

178. Lysophospholipase L1 (2-acylglycerophosphoglycerol, n-C18:1) (LPLIPAL1G181), EC 3.1.1.5
   1-Acyl-sn-glycero-3-phosphoglycerol (n-C18:1) + H2O → Glycerophosphoglycerol + H+ + octadecenoate (n-C18:1)  (cytosol)
   Genes: WP_000487654.1 or A1WI_RS18495

179. Lysophospholipase L2 (2-acylglycerophosphotidate, n-C12:0) (LPLIPAL2A120), EC 3.1.1.5
   2-dodecanoyl-sn-glycerol 3-phosphate + H2O → laurate + Glycerol 3-phosphate + 2 H+  (cytosol)
   Genes: A1WI_RS18495 or WP_000487654.1

180. Lysophospholipase L2 (2-acylglycerophosphotidate, n-C14:0) (LPLIPAL2A140), EC 3.1.1.5
   2-tetradecanoyl-sn-glycerol 3-phosphate + H2O → Glycerol 3-phosphate + 2 H+ + tetradecanoate (n-C14:0)  (cytosol)
   Genes: A1WI_RS18495 or WP_000487654.1

181. Lysophospholipase L2 (2-acylglycerophosphotidate, n-C14:1) (LPLIPAL2A141), EC 3.1.1.5
   2-tetradec-7-enoyl-sn-glycerol 3-phosphate + H2O → Glycerol 3-phosphate + 2 H+ + tetradecenoate (n-C14:1)  (cytosol)
   Genes: WP_000487654.1 or A1WI_RS18495

182. Lysophospholipase L2 (2-acylglycerophosphotidate, n-C16:0) (LPLIPAL2A160), EC 3.1.1.5
   2-hexadecanoyl-sn-glycerol 3-phosphate + H2O → Glycerol 3-phosphate + 2 H+ + Hexadecanoate (n-C16:0)  (cytosol)
   Genes: A1WI_RS18495 or WP_000487654.1

183. Lysophospholipase L2 (2-acylglycerophosphotidate, n-C16:1) (LPLIPAL2A161), EC 3.1.1.5
   2-hexadec-9-enoyl-sn-glycerol 3-phosphate + H2O → Glycerol 3-phosphate + 2 H+ + Hexadecenoate (n-C16:1)  (cytosol)
   Genes: A1WI_RS18495 or WP_000487654.1

184. Lysophospholipase L2 (2-acylglycerophosphotidate, n-C18:0) (LPLIPAL2A180), EC 3.1.1.5
   2-octadecanoyl-sn-glycerol 3-phosphate + H2O → Glycerol 3-phosphate + 2 H+ + octadecanoate (n-C18:0)  (cytosol)
   Genes: WP_000487654.1 or A1WI_RS18495

185. Lysophospholipase L2 (2-acylglycerophosphotidate, n-C18:1) (LPLIPAL2A181), EC 3.1.1.5
   2-octadec-11-enoyl-sn-glycerol 3-phosphate + H2O → Glycerol 3-phosphate + 2 H+ + octadecenoate (n-C18:1)  (cytosol)
   Genes: WP_000487654.1 or A1WI_RS18495

186. Lysophospholipase L2 (2-acylglycerophosphoethanolamine, n-C12:0) (LPLIPAL2E120), EC 3.1.1.5
   2-Acyl-sn-glycero-3-phosphoethanolamine (n-C12:0) + H2O → laurate + sn-Glycero-3-phosphoethanolamine + H+  (cytosol)
   Genes: WP_000487654.1 or A1WI_RS18495

187. Lysophospholipase L2 (2-acylglycerophosphoethanolamine, n-C14:0) (LPLIPAL2E140), EC 3.1.1.5
   2-Acyl-sn-glycero-3-phosphoethanolamine (n-C14:0) + H2O → sn-Glycero-3-phosphoethanolamine + H+ + tetradecanoate (n-C14:0)  (cytosol)
   Genes: WP_000487654.1 or A1WI_RS18495

188. Lysophospholipase L2 (2-acylglycerophosphoethanolamine, n-C14:1) (LPLIPAL2E141), EC 3.1.1.5
   2-Acyl-sn-glycero-3-phosphoethanolamine (n-C14:1) + H2O → sn-Glycero-3-phosphoethanolamine + H+ + tetradecenoate (n-C14:1)  (cytosol)
   Genes: A1WI_RS18495 or WP_000487654.1

189. Lysophospholipase L2 (2-acylglycerophosphoethanolamine, n-C16:0) (LPLIPAL2E160), EC 3.1.1.5
   2-Acyl-sn-glycero-3-phosphoethanolamine (n-C16:0) + H2O → sn-Glycero-3-phosphoethanolamine + H+ + Hexadecanoate (n-C16:0)  (cytosol)
   Genes: A1WI_RS18495 or WP_000487654.1

190. Lysophospholipase L2 (2-acylglycerophosphoethanolamine, n-C16:1) (LPLIPAL2E161), EC 3.1.1.5
   2-Acyl-sn-glycero-3-phosphoethanolamine (n-C16:1) + H2O → sn-Glycero-3-phosphoethanolamine + H+ + Hexadecenoate (n-C16:1)  (cytosol)
   Genes: A1WI_RS18495 or WP_000487654.1

191. Lysophospholipase L2 (2-acylglycerophosphoethanolamine, n-C18:0) (LPLIPAL2E180), EC 3.1.1.5
   2-Acyl-sn-glycero-3-phosphoethanolamine (n-C18:0) + H2O → sn-Glycero-3-phosphoethanolamine + H+ + octadecanoate (n-C18:0)  (cytosol)
   Genes: A1WI_RS18495 or WP_000487654.1

192. Lysophospholipase L2 (2-acylglycerophosphoethanolamine, n-C18:1) (LPLIPAL2E181), EC 3.1.1.5
   2-Acyl-sn-glycero-3-phosphoethanolamine (n-C18:1) + H2O → sn-Glycero-3-phosphoethanolamine + H+ + octadecenoate (n-C18:1)  (cytosol)
   Genes: A1WI_RS18495 or WP_000487654.1

193. Lysophospholipase L2 (2-acylglycerophosphoglycerol, n-C12:0) (LPLIPAL2G120), EC 3.1.1.5
   2-Acyl-sn-glycero-3-phosphoglycerol (n-C12:0) + H2O → laurate + Glycerophosphoglycerol + H+  (cytosol)
   Genes: WP_000487654.1 or A1WI_RS18495

194. Lysophospholipase L2 (2-acylglycerophosphoglycerol, n-C14:0) (LPLIPAL2G140), EC 3.1.1.5
   2-Acyl-sn-glycero-3-phosphoglycerol (n-C14:0) + H2O → Glycerophosphoglycerol + H+ + tetradecanoate (n-C14:0)  (cytosol)
   Genes: WP_000487654.1 or A1WI_RS18495

195. Lysophospholipase L2 (2-acylglycerophosphoglycerol, n-C14:1) (LPLIPAL2G141), EC 3.1.1.5
   2-Acyl-sn-glycero-3-phosphoglycerol (n-C14:1) + H2O → Glycerophosphoglycerol + H+ + tetradecenoate (n-C14:1)  (cytosol)
   Genes: WP_000487654.1 or A1WI_RS18495

196. Lysophospholipase L2 (2-acylglycerophosphoglycerol, n-C16:0) (LPLIPAL2G160), EC 3.1.1.5
   2-Acyl-sn-glycero-3-phosphoglycerol (n-C16:0) + H2O → Glycerophosphoglycerol + H+ + Hexadecanoate (n-C16:0)  (cytosol)
   Genes: WP_000487654.1 or A1WI_RS18495

197. Lysophospholipase L2 (2-acylglycerophosphoglycerol, n-C16:1) (LPLIPAL2G161), EC 3.1.1.5
   2-Acyl-sn-glycero-3-phosphoglycerol (n-C16:1) + H2O → Glycerophosphoglycerol + H+ + Hexadecenoate (n-C16:1)  (cytosol)
   Genes: A1WI_RS18495 or WP_000487654.1

198. Lysophospholipase L2 (2-acylglycerophosphoglycerol, n-C18:0) (LPLIPAL2G180), EC 3.1.1.5
   2-Acyl-sn-glycero-3-phosphoglycerol (n-C18:0) + H2O → Glycerophosphoglycerol + H+ + octadecanoate (n-C18:0)  (cytosol)
   Genes: A1WI_RS18495 or WP_000487654.1

199. Lysophospholipase L2 (2-acylglycerophosphoglycerol, n-C18:1) (LPLIPAL2G181), EC 3.1.1.5
   2-Acyl-sn-glycero-3-phosphoglycerol (n-C18:1) + H2O → Glycerophosphoglycerol + H+ + octadecenoate (n-C18:1)  (cytosol)
   Genes: A1WI_RS18495 or WP_000487654.1

200. Serine-phosphoethanolamine ethanolaminephosphohydrolase (SERPEAPH)
   H2O + Serine phosphoethanolamine ⇌ O-phosphonatoethanaminium(1-) + H+ + L-serine  (cytosol)
   Genes: A1WI_RS14400

201. Phosphoethanolamine Cytidyltransferase (PETHCT), EC 2.7.7.14
   CTP + O-phosphonatoethanaminium(1-) + H+ → CDP-ethanolamine(1-) + Diphosphate  (cytosol)
   Genes: A1WI_RS02225

202. Alkyl Acylglycerol Phosphoethanolamine Transferase (AGLPET)
   1-alkyl 2-acylglycerol + CDP-ethanolamine(1-) + H+ → 1-alkyl 2-acylglycerol 3-phosphoethanolamine + CMP + H2O  (cytosol)
   Genes: WP_000964122.1 or A1WI_RS21050

203. S-Adenosyl-L-Methionine:Ethanolamine-Phosphate N-Methyltransferase (r0480), EC 2.1.1.103
   S-Adenosyl-L-methionine + O-phosphonatoethanaminium(1-) ⇌ N-methylethanolaminium phosphate(1-) + S-Adenosyl-L-homocysteine + H+  (cytosol)
   Genes: WP_016242831.1

204. CTP:N-methylethanolamine-phosphate cytidylyltransferase (MEAPCT)
   N-methylethanolaminium phosphate(1-) + CTP + H+ ⇌ CDP-N-methylethanolamine + Diphosphate  (cytosol)
   Genes: A1WI_RS12480 or WP_000246132.1